Pyrimidine catabolism in Salmonella enterica subsp enterica serovar Enteritidis str SL909
Subsystem of AGORA2 Salmonella enterica subsp enterica serovar Enteritidis str SL909, a genome-scale metabolic model of Salmonella enterica subsp enterica serovar Enteritidis str SL909, version 2.01. It holds 16 reactions and 19 genes.

1. ATP:2-deoxy-5-hydroxymethylcytidine-5-diphosphate phosphotransferase (2DOHMC5DPT)
   2-Deoxy-5-hydroxymethylcytidine-5-diphosphate + ATP <=> 2-Deoxy-5-hydroxymethylcytidine-5-triphosphate + ADP  (cytosol)
   Genes: WP_000963846.1

2. Cytosine Deaminase (CSND), EC 3.5.4.1
   cytosine + Water + proton => Ammonium + uracil  (cytosol)
   Genes: WP_001180689.1 or SEEEL909_RS43550

3. Pyrimidine-Nucleoside Phosphorylase (Uracil) (PYNP2r), EC 2.4.2.2, 2.4.2.3
   hydrogenphosphate + Uridine <=> alpha-D-Ribose 1-phosphate + uracil  (cytosol)
   Genes: WP_000045169.1 or SEEEL909_RS24600

4. dCTP aminohydrolase (dUMP-forming) (DCTPAH)
   dCTP + 2 Water => dUMP + Ammonium + Diphosphate  (cytosol)
   Genes: SEEEL909_RS28770 or WP_000553526.1

5. 5-Nucleotidase (dUMP) (NTD1), EC 3.1.3.5, 3.1.3.89
   dUMP + Water => Deoxyuridine + hydrogenphosphate  (cytosol)
   Genes: (SEEEL909_RS33715 or SEEEL909_RS42475) or SEEEL909_RS36760

6. Dihydropyrimidinase (5, 6-Dihydrouracil) (DHPM1), EC 3.5.2.2
   5,6-dihydrouracil + Water => N-carbamoyl-beta-alaninate + proton  (cytosol)
   Genes: SEEEL909_RS39045

7. Dihydropyrimidinase (Dihydrothymine) (DHPM2), EC 3.5.2.2
   5,6-dihydrothymine + Water => 3-Ureidoisobutyrate + proton  (cytosol)
   Genes: SEEEL909_RS39045

8. DUTP Diphosphatase (DUTPDP), EC 3.6.1.-, 3.6.1.23, 3.6.1.9
   dUTP + Water => dUMP + proton + Diphosphate  (cytosol)
   Genes: (WP_000976078.1 or SEEEL909_RS41070) or (WP_001520197.1 or WP_001281933.1 or SEEEL909_RS35345)

9. 5-Methylcytosine aminohydrolase (MCSNAH1r), EC 3.5.4.1
   5-Methylcytosine + Water + proton => Ammonium + Thymine  (cytosol)
   Genes: WP_001180689.1 or SEEEL909_RS43550

10. Thymidine Phosphorylase (TMDPP), EC 2.4.2.2, 2.4.2.4
   hydrogenphosphate + Thymidine <=> 2-Deoxy-D-ribose 1-phosphate + Thymine  (cytosol)
   Genes: WP_000477838.1 or SEEEL909_RS33415

11. 5-Nucleotidase (UMP) (NTD2), EC 3.1.3.5
   Water + UMP => hydrogenphosphate + Uridine  (cytosol)
   Genes: SEEEL909_RS42475 or SEEEL909_RS33715

12. 5-Nucleotidase (dCMP) (NTD3), EC 3.1.3.5, 3.1.3.89
   dCMP + Water => Deoxycytidine + hydrogenphosphate  (cytosol)
   Genes: SEEEL909_RS33715 or SEEEL909_RS42475

13. Deoxycytidine Deaminase (DCYTD), EC 3.5.4.5
   Deoxycytidine + Water + proton => Deoxyuridine + Ammonium  (cytosol)
   Genes: (WP_000553526.1 or SEEEL909_RS28770) or SEEEL909_RS45655

14. 5-Nucleotidase (CMP) (NTD4), EC 3.1.3.5, 3.1.3.91
   CMP + Water => Cytidine + hydrogenphosphate  (cytosol)
   Genes: SEEEL909_RS42475 or SEEEL909_RS33715

15. Cytidine Deaminase (CYTD), EC 3.5.4.5
   Cytidine + Water + proton => Ammonium + Uridine  (cytosol)
   Genes: (SEEEL909_RS28770 or WP_000553526.1) or SEEEL909_RS45655

16. 5-Nucleotidase (dTMP) (NTD5), EC 3.1.3.35, 3.1.3.5, 3.1.3.89
   dTMP + Water => hydrogenphosphate + Thymidine  (cytosol)
   Genes: SEEEL909_RS42475 or SEEEL909_RS33715

Genes: WP_000963846.1, WP_001180689.1, SEEEL909_RS43550, SEEEL909_RS28770, WP_000553526.1, SEEEL909_RS45655, SEEEL909_RS39045, WP_000976078.1, SEEEL909_RS41070, WP_001520197.1, WP_001281933.1, SEEEL909_RS35345, SEEEL909_RS33715, SEEEL909_RS42475, SEEEL909_RS36760, WP_000045169.1, SEEEL909_RS24600, WP_000477838.1, SEEEL909_RS33415